A KEGG organism pathway
Organism: Bacillus sp. R45 (Prokaryotes > Bacteria > Bacilli > Bacillus)
Derived from the reference map by orthology, which does not show that the pathway is active here.
Only part of this genome's gene assignments is listed here.

## Reactions
- Pyruvate => (S)-2-Acetolactate. (S)-2-Acetolactate + CO2 <=> 2 Pyruvate (R00226, EC 2.2.1.6). Catalysed by acetolactate synthase I/III small subunit: ilvN (L3V45_13250).
- 2-Oxobutanoate => (S)-2-Aceto-2-hydroxybutanoate. Pyruvate + 2-Oxobutanoate <=> (S)-2-Aceto-2-hydroxybutanoate + CO2 (R08648, EC 2.2.1.6). Catalysed by acetolactate synthase I/III small subunit: ilvN.
- L-Threonine => 2-Oxobutanoate. L-Threonine <=> 2-Oxobutanoate + Ammonia (R00996, EC 4.3.1.19). Catalysed by threonine dehydratase: ilvA (L3V45_10190).
- (R)-2-Methylmalate => 2-Methylmaleate. (R)-2-Methylmalate <=> 2-Methylmaleate + H2O (R03896, EC 4.2.1.35). Catalysed by 3-isopropylmalate/(R)-2-methylmalate dehydratase small subunit: leuD (L3V45_13225).
- 2-Methylmaleate => D-erythro-3-Methylmalate. 2-Methylmaleate + H2O <=> D-erythro-3-Methylmalate (R03898, EC 4.2.1.35). Catalysed by 3-isopropylmalate/(R)-2-methylmalate dehydratase small subunit: leuD.
- D-erythro-3-Methylmalate => 2-Oxobutanoate. 2-Oxobutanoate + CO2 + NADH + H+ <=> D-erythro-3-Methylmalate + NAD+ (R00994, EC 1.1.1.85). Catalysed by 3-isopropylmalate dehydrogenase: leuB (L3V45_13235).
- alpha-Isopropylmalate <=> 2-Isopropylmaleate. alpha-Isopropylmalate <=> 2-Isopropylmaleate + H2O (R03968, EC 4.2.1.33). Catalysed by 3-isopropylmalate/(R)-2-methylmalate dehydratase small subunit: leuD.
- (2R,3S)-3-Isopropylmalate <=> 2-Isopropylmaleate. (2R,3S)-3-Isopropylmalate <=> 2-Isopropylmaleate + H2O (R04001, EC 4.2.1.33). Catalysed by 3-isopropylmalate/(R)-2-methylmalate dehydratase small subunit: leuD.
- (2R,3S)-3-Isopropylmalate <=> (2S)-2-Isopropyl-3-oxosuccinate. (2R,3S)-3-Isopropylmalate + NAD+ <=> (2S)-2-Isopropyl-3-oxosuccinate + NADH + H+ (R04426, EC 1.1.1.85). Catalysed by 3-isopropylmalate dehydrogenase: leuB.

Name of this pathway: Valine, leucine and isoleucine biosynthesis - Bacillus sp. R45
KEGG pathway bacx00290
Class: Metabolism > Amino acid metabolism

## Modules complete in this genome
- Isoleucine biosynthesis, threonine => 2-oxobutanoate => isoleucine (M00570)
